Geraniol degradation in Pseudomonas aeruginosa
Subsystem of Pseudomonas_aeruginosa_BLD18_SEED_model (liaochen1988/Source_code_for_Pseudomonas_Metabolomics_Paper), a genome-scale metabolic model of Pseudomonas aeruginosa. It holds 4 reactions and 6 genes.
The model file names no subsystems; reactions are grouped by the subsystem or pathway that their identifiers have in BiGG, VMH, KEGG or MetaCyc, so a group may be only a fragment of its pathway.

1. rxn07875 (rxn07875_c0), EC 1.2.1.-, 1.2.1.86
   H2O + NAD + Geranial ⇌ NADH + 2 H+ + Geranic acid  (cytosol_0)
   Genes: fig|287.6643.peg.1989

2. rxn07876 (rxn07876_c0), EC 1.2.1.-
   H2O + NAD + (R)-(+)-Citronellal ⇌ NADH + 2 H+ + Citronellate  (cytosol_0)
   Genes: fig|287.6643.peg.1989

3. rxn07885 (rxn07885_c0), EC 1.2.1.-
   H2O + NAD + (S)-(-)-Citronellal ⇌ NADH + 2 H+ + Citronellate  (cytosol_0)
   Genes: fig|287.6643.peg.1989

4. 3-hydroxy-5-methylhex-4-enoyl-CoA:NAD+ oxidoreductase (rxn07883_c0), EC 1.1.1.35
   NAD + 3-Hydroxy-5-methylhex-4-enoyl-CoA ⇌ NADH + H+ + 5-Methyl-3-oxo-4-hexenoyl-CoA  (cytosol_0)
   Genes: fig|287.6643.peg.4114 or fig|287.6643.peg.4000 or fig|287.6643.peg.2981 or fig|287.6643.peg.6195 or fig|287.6643.peg.2141